Reactions with no subsystem in Salmonella enterica subsp enterica serovar Enteritidis str 2010K 2599
Subsystem of AGORA2 Salmonella enterica subsp enterica serovar Enteritidis str 2010K 2599, a genome-scale metabolic model of Salmonella enterica subsp enterica serovar Enteritidis str 2010K 2599, version 2.01. It holds 31 reactions and 18 genes.

- ADP [cytosol] + 4 H+ [periplasm] + phosphate [cytosol] → ATP [cytosol] + H2O [cytosol] + 3 H+ [cytosol]. ATP synthase (four protons for one ATP), periplasmatic, no gene assigned.
- 2 H+ [cytosol] + 0.5 O2 [cytosol] + Ubiquinol-8 [cytosol] → H2O [cytosol] + 2 H+ [periplasm] + Ubiquinone-8 [cytosol]. cytochrome oxidase bd (ubiquinol-8: 2 protons), periplasmatic, no gene assigned.
- Formate [cytosol] + 3 H+ [cytosol] + Ubiquinone-8 [cytosol] → CO2 [cytosol] + 2 H+ [periplasm] + Ubiquinol-8 [cytosol]. formate dehydrogenase (quinone-8: 2 protons), periplasmatic, no gene assigned.
- Reduced ferredoxin + NADP+ ⇌ Oxidized ferredoxin + H+ + NADPH in the cytosol. ferredoxin oxidoreductase (EC 1.18.1.2), encoded by YS1_RS0118670. MetaNetX MNXR2293.
- Hydrogen [cytosol] + 2 H+ [cytosol] + Ubiquinone-8 [cytosol] → 2 H+ [periplasm] + Ubiquinol-8 [cytosol]. hydrogenase (ubiquinone-8: 2 protons), periplasmatic, no gene assigned.
- H+ + NADH + Ubiquinone-8 → NAD+ + Ubiquinol-8 in the cytosol. NADH dehydrogenase (ubiquinone-8 ) (EC 1.6.5.3), encoded by YS1_RS0103450. MetaNetX MNXR83430.
- 4.5 H+ [cytosol] + NADH [cytosol] + Ubiquinone-8 [cytosol] → 3.5 H+ [periplasm] + NAD+ [cytosol] + Ubiquinol-8 [cytosol]. NADH dehydrogenase (ubiquinone-8 & 3.5 protons), periplasmatic, no gene assigned.
- 2 H+ [cytosol] + Nitrate [cytosol] + Ubiquinol-8 [cytosol] → H2O [cytosol] + 2 H+ [periplasm] + Nitrite [cytosol] + Ubiquinone-8 [cytosol]. Nitrate reductase (Ubiquinol-8), periplasmatic, no gene assigned.
- 5 H+ + 3 NADH + Nitrite → 2 H2O + 3 NAD+ + Ammonium in the cytosol. nitrite Reductase (NADH) (EC 1.7.1.15), encoded by 1182758.3.4545_51.peg or 1182758.3.4546_50.peg. MetaNetX MNXR83471.
- 5 H+ + 3 NADPH + Nitrite → 2 H2O + 3 NADP+ + Ammonium in the cytosol. Nitrite reductase (NADP) (EC 1.7.1.4), encoded by 1182758.3.4545_51.peg or 1182758.3.4546_50.peg. MetaNetX MNXR83472.
- 6 Ferricytochrome c + 2 H2O + Ammonium ⇌ 6 Ferrocytochrome C + 8 H+ + Nitrite in the cytosol. Cytochrome c nitrite reductase (EC 1.7.2.2), encoded by YS1_RS0111510. MetaNetX MNXR93873.
- Nitrate [periplasm] + Ubiquinol-8 [cytosol] → H2O [periplasm] + Nitrite [periplasm] + Ubiquinone-8 [cytosol]. Respiratory nitrate reductase, periplasmic (Ubiquinol), periplasmatic, no gene assigned.
- 2 H+ [periplasm] + 3 Menaquinol 8 [cytosol] + Nitrite [periplasm] → 2 H2O [periplasm] + 3 Menaquinone 8 [cytosol] + Ammonium [periplasm]. Ammonia-forming cytochrome c nitrite reductase, periplasmic (Menaquinol), periplasmatic, no gene assigned.
- Hydrogen [cytosol] + 2 H+ [cytosol] + Menaquinone 8 [cytosol] → 2 H+ [periplasm] + Menaquinol 8 [cytosol]. Hydrogenase (menaquinone8: 2 protons), periplasmatic, no gene assigned.
- 4 H+ [cytosol] + Menaquinol 8 [cytosol] + 0.5 O2 [cytosol] → H2O [cytosol] + 4 H+ [periplasm] + Menaquinone 8 [cytosol]. Cytochrome oxidase, proton pump (Menaquinol), periplasmatic, no gene assigned.
- H+ + Menaquinone 8 + NADH → Menaquinol 8 + NAD+ in the cytosol. NADH dehydrogenase (menaquinone-8 & 0 protons) (EC 1.6.5.3), encoded by YS1_RS0103450. MetaNetX MNXR83428.
- 2 H+ [cytosol] + Menaquinol 8 [cytosol] + 0.5 O2 [cytosol] → H2O [cytosol] + 2 H+ [periplasm] + Menaquinone 8 [cytosol]. cytochrome oxidase bd (menaquinol-8: 2 protons), periplasmatic, no gene assigned.
- 0.0030965 10-Formyltetrahydrofolate + 0.0030965 2-Demethylmenaquinone 8 + 0.0030965 5-Methyltetrahydrofolate + 0.0030965 acyl carrier protein + 0.025011 Peptidoglycan polymer (n subunits) + 0.0030965 Adenosylcobalamin + 0.42793 L-alanine + 0.0030965 S-Adenosyl-L-methionine + 0.2467 L-arginine + 0.20083 L-asparagine + 0.20083 L-aspartate + 40.1102 ATP + 0.0030965 calcium(2+) + 0.0030965 Chloride + 0.010648 cardiolipin (tetraoctadecanoyl, n-C18:0) + 0.010648 cardiolipin (14-methyl-hexadecanoyl, anteiso-C17) + 0.010648 cardiolipin (15-methyl-hexadecanoyl, iso-C17) + 0.0030965 CoA + 0.0030965 Co2+ + 0.025011 core oligosaccharide lipid A + 0.084104 CTP + 0.0030965 Cu2+ + 0.076147 L-cysteine + 0.015348 dATP + 0.016693 dCTP + 0.016693 dGTP + DNA replication + 0.02504 dTDP-L-rhamnose + 0.015348 dTTP + 0.0030965 FAD + 0.0030965 Fe2+ + 0.0030965 Fe3+ + 0.21909 L-glutamine + 0.21909 L-glutamate + 0.50987 Glycine + 0.0030965 Reduced glutathione + 0.13541 GTP + 35.5403 H2O + 0.079264 L-histidine + 0.2418 L-isoleucine + 0.0030965 potassium + 0.02504 KDO(2)-lipid IV(A) with laurate + 0.37539 L-leucine + 0.28544 L-lysine + 0.1278 L-methionine + 0.0030965 magnesium + 0.0030965 Mn2+ + 0.0030965 Menaquinone 8 + 0.0030965 NAD+ + 0.0030965 NADP+ + 0.010648 phosphatidylethanolamine (dioctadecanoyl, n-C18:0) + 0.010648 Phosphatidylethanolamine (14-methyl-hexadecanoyl, anteiso-C17) + 0.010648 Phosphatidylethanolamine (15-methyl-hexadecanoyl, iso-C17) + 0.010648 Phosphatidylglycerol (dioctadecanoyl, n-C18:0) + 0.010648 Phosphatidylglycerol (14-methyl-hexadecanoyl, anteiso-C17) + 0.010648 Phosphatidylglycerol (15-methyl-hexadecanoyl, iso-C17) + 0.15452 L-phenylalanine + 0.0030965 Protoheme + 0.18435 L-proline + Protein biosynthesis + 0.0030965 Putrescine + 0.0030965 Pyridoxal 5-phosphate + 0.0030965 Ubiquinone-8 + 0.0030965 Riboflavin + RNA transcription + 0.17946 L-serine + 0.0030965 Siroheme + 0.0030965 sulfate + 0.0030965 Spermidine + 0.0030965 5,6,7,8-Tetrahydrofolate + 0.0030965 Thiamine diphosphate + 0.21107 L-threonine + 0.047202 L-tryptophan + 0.12068 L-tyrosine + 0.025011 Undecaprenyl diphosphate + 0.090832 UTP + 0.35223 L-valine + 0.0030965 Zinc → 0.025011 Peptidoglycan polymer (n-1 subunits) + 40 ADP + 0.0030965 apoprotein + Produced biomass + 0.0030965 Cobinamide + 0.0030965 5,6-Dimethylbenzimidazole + 40 H+ + 39.9969 phosphate + 0.4846 Diphosphate in the cytosol. bio1, no gene assigned.
- Dimethyl sulfoxide + Menaquinol 8 → Dimethyl sulfide + H2O + Menaquinone 8 in the cytosol. Dimethyl sulfoxide reductase (Menaquinol 8) (EC 1.8.5.3), encoded by (YS1_RS0120515 or YS1_RS0102165) and (YS1_RS0102155 or YS1_RS0120505 or YS1_RS0111340) and (YS1_RS0111345 or YS1_RS0120510). MetaNetX MNXR26703.
- Dimethyl sulfoxide [periplasm] + Menaquinol 8 [cytosol] → Dimethyl sulfide [periplasm] + H2O [periplasm] + Menaquinone 8 [cytosol]. Dimethyl sulfoxide reductase (Menaquinol), periplasmatic, no gene assigned.
- 2 H+ [cytosol] + Menaquinol 8 [cytosol] + Nitrate [cytosol] → H2O [cytosol] + 2 H+ [periplasm] + Menaquinone 8 [cytosol] + Nitrite [cytosol]. Nitrate reductase (Menaquinol-8), periplasmatic, no gene assigned.
- Menaquinol 8 [cytosol] + Nitrate [periplasm] → H2O [periplasm] + Menaquinone 8 [cytosol] + Nitrite [periplasm]. Respiratory nitrate reductase, periplasmic (Menaquinol), periplasmatic, no gene assigned.
- 2 H+ [periplasm] + Nitrite [periplasm] + 3 Ubiquinol-8 [cytosol] → 2 H2O [periplasm] + Ammonium [periplasm] + 3 Ubiquinone-8 [cytosol]. Ammonia-forming cytochrome c nitrite reductase, periplasmic (Ubiquinol), periplasmatic, no gene assigned.
- H+ + Menaquinol 8 + Trimethylamine N-oxide → H2O + Menaquinone 8 + trimethylamine in the cytosol. Trimethylamine N-oxide reductase (menaquinol 8) (EC 1.6.6.9), encoded by (YS1_RS0102165 or YS1_RS0120515) and (YS1_RS0120505 or YS1_RS0111340 or YS1_RS0102155) and (YS1_RS0111345 or YS1_RS0120510). MetaNetX MNXR26708.
- H+ [periplasm] + Menaquinol 8 [cytosol] + Trimethylamine N-oxide [periplasm] → H2O [periplasm] + Menaquinone 8 [cytosol] + trimethylamine [periplasm]. Trimethylamine N-oxide reductase menaquinol 8 (extracellular) irreversible, periplasmatic, no gene assigned.
- 2-Demethylmenaquinol 8 [cytosol] + H+ [periplasm] + Trimethylamine N-oxide [periplasm] ⇌ 2-Demethylmenaquinone 8 [cytosol] + H2O [periplasm] + trimethylamine [periplasm]. Trimethylamine N-oxide reductase demethylmenaquinol 8 (extracellular), periplasmatic, no gene assigned.
- 2-Demethylmenaquinone 8 + Hydrogen → 2-Demethylmenaquinol 8 in the cytosol. Hydrogenase (Demethylmenaquinone-8: 2 protons) (EC 1.12.99.6), encoded by (YS1_RS0110025 or YS1_RS0105210 or YS1_RS0100155) and (YS1_RS0110040 or YS1_RS0100150 or YS1_RS0105215). MetaNetX MNXR69268.
- 2-Demethylmenaquinol 8 + Dimethyl sulfoxide → 2-Demethylmenaquinone 8 + Dimethyl sulfide + H2O in the cytosol. Dimethyl sulfoxide reductase (Demethylmenaquinol 8) (EC 1.8.5.3), encoded by (YS1_RS0111340 or YS1_RS0120505 or YS1_RS0102155) and (YS1_RS0120510 or YS1_RS0111345) and (YS1_RS0102165 or YS1_RS0120515). MetaNetX MNXR26772.
- 2-Demethylmenaquinone 8 + H+ + NADH → 2-Demethylmenaquinol 8 + NAD+ in the cytosol. NADH dehydrogenase (demethylmenaquinone-8 & 0 protons) (EC 1.6.5.3), encoded by YS1_RS0103450. MetaNetX MNXR26765.
- 2-Demethylmenaquinol 8 [cytosol] + Dimethyl sulfoxide [periplasm] → 2-Demethylmenaquinone 8 [cytosol] + Dimethyl sulfide [periplasm] + H2O [periplasm]. Dimethyl sulfoxide reductase (2-demethylmenaquinone), periplasmatic, no gene assigned.
- 2-Demethylmenaquinol 8 + H+ + Trimethylamine N-oxide → 2-Demethylmenaquinone 8 + H2O + trimethylamine in the cytosol. Trimethylamine N-oxide reductase (demethylmenaquinol 8) (EC 1.6.6.9), encoded by (YS1_RS0102165 or YS1_RS0120515) and (YS1_RS0111345 or YS1_RS0120510) and (YS1_RS0102155 or YS1_RS0111340 or YS1_RS0120505). MetaNetX MNXR26771.